A KEGG organism pathway
Organism: Cyanobacterium endosymbiont of Epithemia turgida (Prokaryotes > Bacteria > Cyanobacteriota > unclassified Cyanobacteria)
Projected from a reference pathway through KEGG orthologs, so not all of it need apply to this organism.

## Reactions
* trans,trans-Farnesyl diphosphate => Presqualene diphosphate. 2 trans,trans-Farnesyl diphosphate <=> Diphosphate + Presqualene diphosphate (R00702, EC 2.5.1.21). Catalysed by farnesyl-diphosphate farnesyltransferase: ETSB_0935.
* Presqualene diphosphate => Squalene. Presqualene diphosphate + NADPH + H+ <=> Diphosphate + Squalene + NADP+ (R02872, EC 2.5.1.21). Catalysed by farnesyl-diphosphate farnesyltransferase: ETSB_0935.

This pathway is Steroid biosynthesis - Cyanobacterium endosymbiont of Epithemia turgida.
KEGG pathway ceo00100
Class: Metabolism > Lipid metabolism
